Valine, leucine and isoleucine degradation in Alistipes sp. CAG:514
Subsystem of 1262696.0 (lanl/friendlyNets), a genome-scale metabolic model of Alistipes sp. CAG:514. It holds 3 reactions and 2 genes.
The model file names no subsystems; reactions are grouped by the subsystem or pathway that their identifiers have in BiGG, VMH, KEGG or MetaCyc, so a group may be only a fragment of its pathway.

reaction | equation | compartment | EC | gene rule | PMID
L-Isoleucine:2-oxoglutarate aminotransferase | L-Isoleucine + 2-Oxoglutarate ⇌ 3MOP + L-Glutamate | cytosol | 2.6.1.42 | CCX52232.1 or CCX51836.1 | -
L-Valine:2-oxoglutarate aminotransferase | L-Valine + 2-Oxoglutarate ⇌ L-Glutamate + 3-Methyl-2-oxobutanoate | cytosol | 2.6.1.42, 2.6.1.6 | CCX52232.1 or CCX51836.1 | -
L-Leucine:2-oxoglutarate aminotransferase | 2-Oxoglutarate + L-Leucine ⇌ 4MOP + L-Glutamate | cytosol | 2.6.1.42, 2.6.1.6, 2.6.1.67 | CCX52232.1 or CCX51836.1 | -